A KEGG organism pathway
Organism: Treponema pedis (Prokaryotes > Bacteria > Spirochaetota > Treponema) (part 2 of 4)
Derived from the reference map by orthology, which does not show that the pathway is active here.

Reaction sequence 15 (genes listed for only part of it)
5) 2-(Formamido)-N1-(5'-phosphoribosyl)acetamidine <=> Aminoimidazole ribotide. ATP + 2-(Formamido)-N1-(5'-phosphoribosyl)acetamidine <=> ADP + Orthophosphate + Aminoimidazole ribotide (R04208, EC 6.3.3.1). Catalysed by phosphoribosylformylglycinamidine cyclo-ligase: purM (TPE_2018).
6) Aminoimidazole ribotide <=> 5-Carboxyamino-1-(5-phospho-D-ribosyl)imidazole. Reaction R07404. No gene is listed for this step.
7) 5-Carboxyamino-1-(5-phospho-D-ribosyl)imidazole <=> 1-(5-Phospho-D-ribosyl)-5-amino-4-imidazolecarboxylate (R07405, EC 5.4.99.18). Catalysed by 5-(carboxyamino)imidazole ribonucleotide mutase: TPE_2498.
8) 1-(5-Phospho-D-ribosyl)-5-amino-4-imidazolecarboxylate <=> 1-(5'-Phosphoribosyl)-5-amino-4-(N-succinocarboxamide)-imidazole. ATP + 1-(5-Phospho-D-ribosyl)-5-amino-4-imidazolecarboxylate + L-Aspartate <=> ADP + Orthophosphate + 1-(5'-Phosphoribosyl)-5-amino-4-(N-succinocarboxamide)-imidazole (R04591, EC 6.3.2.6). Catalysed by phosphoribosylaminoimidazole-succinocarboxamide synthase: purC (TPE_2497).
9) 1-(5'-Phosphoribosyl)-5-amino-4-(N-succinocarboxamide)-imidazole <=> 1-(5'-Phosphoribosyl)-5-amino-4-imidazolecarboxamide. 1-(5'-Phosphoribosyl)-5-amino-4-(N-succinocarboxamide)-imidazole <=> Fumarate + 1-(5'-Phosphoribosyl)-5-amino-4-imidazolecarboxamide (R04559, EC 4.3.2.2). Catalysed by adenylosuccinate lyase: TPE_1779.
10) 1-(5'-Phosphoribosyl)-5-amino-4-imidazolecarboxamide <=> 1-(5'-Phosphoribosyl)-5-formamido-4-imidazolecarboxamide. 10-Formyltetrahydrofolate + 1-(5'-Phosphoribosyl)-5-amino-4-imidazolecarboxamide <=> Tetrahydrofolate + 1-(5'-Phosphoribosyl)-5-formamido-4-imidazolecarboxamide (R04560, EC 2.1.2.3). Catalysed by phosphoribosylaminoimidazolecarboxamide formyltransferase / IMP cyclohydrolase: purH (TPE_1813).
11) 1-(5'-Phosphoribosyl)-5-formamido-4-imidazolecarboxamide <=> IMP. IMP + H2O <=> 1-(5'-Phosphoribosyl)-5-formamido-4-imidazolecarboxamide (R01127, EC 3.5.4.10). Catalysed by phosphoribosylaminoimidazolecarboxamide formyltransferase / IMP cyclohydrolase: purH.

Reaction sequence 16 (genes listed for only part of it)
1) CO2 + D-Ribulose 1,5-bisphosphate <=> 3-Phospho-D-glycerate. Reaction R00024. No gene is listed for this step.
2) 3-Phospho-D-glycerate <=> 3-Phospho-D-glyceroyl phosphate. Reaction R01512 (pgk), as in step 7 of reaction sequence 2.
3) 3-Phospho-D-glyceroyl phosphate <=> D-Glyceraldehyde 3-phosphate. Reaction R01061 (gap), as in step 6 of reaction sequence 2.
4) D-Glyceraldehyde 3-phosphate <=> Glycerone phosphate. Reaction R01015 (tpiA), as in step 5 of reaction sequence 2.
5) D-Glyceraldehyde 3-phosphate + Glycerone phosphate <=> D-Fructose 1,6-bisphosphate. Reaction R01068 (TPE_0841), as in step 4 of reaction sequence 2.
6) D-Fructose 1,6-bisphosphate <=> D-Fructose 6-phosphate. Reaction R00762. No gene is listed for this step.
7) D-Fructose 6-phosphate + D-Glyceraldehyde 3-phosphate <=> D-Erythrose 4-phosphate + D-Xylulose 5-phosphate (R01067, EC 2.2.1.1). Catalysed by transketolase: tkt (TPE_2022).
8) D-Erythrose 4-phosphate + Glycerone phosphate <=> Sedoheptulose 1,7-bisphosphate. Sedoheptulose 1,7-bisphosphate <=> Glycerone phosphate + D-Erythrose 4-phosphate (R01829, EC 4.1.2.13). Catalysed by fructose-bisphosphate aldolase, class I: TPE_0841.
9) From the product of step 7: D-Erythrose 4-phosphate + D-Fructose 6-phosphate <=> Sedoheptulose 7-phosphate + D-Glyceraldehyde 3-phosphate. Reaction R08575. No gene is listed for this step.
10) From the product of step 8: Sedoheptulose 1,7-bisphosphate <=> Sedoheptulose 7-phosphate. Reaction R01845. No gene is listed for this step.
11) Sedoheptulose 7-phosphate + D-Glyceraldehyde 3-phosphate <=> D-Ribose 5-phosphate + D-Xylulose 5-phosphate (R01641, EC 2.2.1.1). Catalysed by transketolase: tkt.
12) D-Ribose 5-phosphate <=> D-Ribulose 5-phosphate (R01056, EC 5.3.1.6). Catalysed by ribose 5-phosphate isomerase A: rpiA (TPE_2020).
13) From the product of step 11: D-Xylulose 5-phosphate <=> D-Ribulose 5-phosphate. D-Ribulose 5-phosphate <=> D-Xylulose 5-phosphate (R01529, EC 5.1.3.1). Catalysed by ribulose-phosphate 3-epimerase: rpe (TPE_1132).
14) D-Ribulose 5-phosphate <=> D-Ribulose 1,5-bisphosphate. Reaction R01523. No gene is listed for this step.

Reaction sequence 17 (genes listed for only part of it)
1) D-Glyceraldehyde 3-phosphate + Pyruvate <=> 1-Deoxy-D-xylulose 5-phosphate. Pyruvate + D-Glyceraldehyde 3-phosphate <=> 1-Deoxy-D-xylulose 5-phosphate + CO2 (R05636, EC 2.2.1.7). Catalysed by 1-deoxy-D-xylulose-5-phosphate synthase: dxs (TPE_2200).
2) 1-Deoxy-D-xylulose 5-phosphate <=> 2-C-Methyl-D-erythritol 4-phosphate. 2-C-Methyl-D-erythritol 4-phosphate + NADP+ <=> 1-Deoxy-D-xylulose 5-phosphate + NADPH + H+ (R05688, EC 1.1.1.267). Catalysed by 1-deoxy-D-xylulose-5-phosphate reductoisomerase: dxr (TPE_2151).
3) 2-C-Methyl-D-erythritol 4-phosphate <=> 4-(Cytidine 5'-diphospho)-2-C-methyl-D-erythritol. 2-C-Methyl-D-erythritol 4-phosphate + CTP <=> 4-(Cytidine 5'-diphospho)-2-C-methyl-D-erythritol + Diphosphate (R05633, EC 2.7.7.60). Catalysed by 2-C-methyl-D-erythritol 4-phosphate cytidylyltransferase: ispD (TPE_1908).
4) 4-(Cytidine 5'-diphospho)-2-C-methyl-D-erythritol <=> 2-Phospho-4-(cytidine 5'-diphospho)-2-C-methyl-D-erythritol. 4-(Cytidine 5'-diphospho)-2-C-methyl-D-erythritol + ATP <=> 2-Phospho-4-(cytidine 5'-diphospho)-2-C-methyl-D-erythritol + ADP (R05634, EC 2.7.1.148). Catalysed by 4-diphosphocytidyl-2-C-methyl-D-erythritol kinase: ispE (TPE_1532).
5) 2-Phospho-4-(cytidine 5'-diphospho)-2-C-methyl-D-erythritol <=> 2-C-Methyl-D-erythritol 2,4-cyclodiphosphate. 2-Phospho-4-(cytidine 5'-diphospho)-2-C-methyl-D-erythritol <=> 2-C-Methyl-D-erythritol 2,4-cyclodiphosphate + CMP (R05637, EC 4.6.1.12). Catalysed by 2-C-methyl-D-erythritol 2,4-cyclodiphosphate synthase: ispF (TPE_1907).
6) 2-C-Methyl-D-erythritol 2,4-cyclodiphosphate <=> 1-Hydroxy-2-methyl-2-butenyl 4-diphosphate. 2-C-Methyl-D-erythritol 2,4-cyclodiphosphate + 2 Reduced ferredoxin <=> 1-Hydroxy-2-methyl-2-butenyl 4-diphosphate + H2O + 2 Oxidized ferredoxin (R08689, EC 1.17.7.1). Catalysed by (E)-4-hydroxy-3-methylbut-2-enyl-diphosphate synthase: TPE_2248. Alternatively: 1-Hydroxy-2-methyl-2-butenyl 4-diphosphate + H2O + Oxidized flavodoxin <=> 2-C-Methyl-D-erythritol 2,4-cyclodiphosphate + Reduced flavodoxin (R10859, EC 1.17.7.3). Catalysed by (E)-4-hydroxy-3-methylbut-2-enyl-diphosphate synthase: TPE_2248.
7) 1-Hydroxy-2-methyl-2-butenyl 4-diphosphate <=> Isopentenyl diphosphate. 1-Hydroxy-2-methyl-2-butenyl 4-diphosphate + 2 Reduced ferredoxin + 2 H+ <=> Isopentenyl diphosphate + 2 Oxidized ferredoxin + H2O (R05884, EC 1.17.7.4). Catalysed by 4-hydroxy-3-methylbut-2-en-1-yl diphosphate reductase: ispH (TPE_2539).
8) Isopentenyl diphosphate <=> Dimethylallyl diphosphate. Reaction R01123. No gene is listed for this step.

Reaction sequence 18 (genes listed for only part of it)
1) Malonyl-[acyl-carrier protein] <=> Malonyl-[acp] methyl ester. Reaction R09543. No gene is listed for this step.
2) Malonyl-[acp] methyl ester <=> 3-Ketoglutaryl-[acp] methyl ester. Malonyl-[acp] methyl ester + Malonyl-[acyl-carrier protein] <=> 3-Ketoglutaryl-[acp] methyl ester + CO2 + Acyl-carrier protein (R10115, EC 2.3.1.179). Catalysed by 3-oxoacyl-[acyl-carrier-protein] synthase II: fabF.
3) 3-Ketoglutaryl-[acp] methyl ester <=> 3-Hydroxyglutaryl-[acp] methyl ester. 3-Ketoglutaryl-[acp] methyl ester + NADPH + H+ <=> 3-Hydroxyglutaryl-[acp] methyl ester + NADP+ (R10116, EC 1.1.1.100). Catalysed by 3-oxoacyl-[acyl-carrier protein] reductase: TPE_2030.
4) 3-Hydroxyglutaryl-[acp] methyl ester <=> Enoylglutaryl-[acp] methyl ester. 3-Hydroxyglutaryl-[acp] methyl ester <=> Enoylglutaryl-[acp] methyl ester + H2O (R10117, EC 4.2.1.59). Catalysed by 3-hydroxyacyl-[acyl-carrier-protein] dehydratase: TPE_1820.
5) Enoylglutaryl-[acp] methyl ester <=> Glutaryl-[acp] methyl ester. Reaction R10118. No gene is listed for this step.
6) Glutaryl-[acp] methyl ester <=> 3-Ketopimeloyl-[acp] methyl ester. Glutaryl-[acp] methyl ester + Malonyl-[acyl-carrier protein] <=> 3-Ketopimeloyl-[acp] methyl ester + CO2 + Acyl-carrier protein (R10119, EC 2.3.1.179). Catalysed by 3-oxoacyl-[acyl-carrier-protein] synthase II: fabF.
7) 3-Ketopimeloyl-[acp] methyl ester <=> 3-Hydroxypimeloyl-[acp] methyl ester. 3-Ketopimeloyl-[acp] methyl ester + NADPH + H+ <=> 3-Hydroxypimeloyl-[acp] methyl ester + NADP+ (R10120, EC 1.1.1.100). Catalysed by 3-oxoacyl-[acyl-carrier protein] reductase: TPE_2030.
8) 3-Hydroxypimeloyl-[acp] methyl ester <=> Enoylpimeloyl-[acp] methyl ester. 3-Hydroxypimeloyl-[acp] methyl ester <=> Enoylpimeloyl-[acp] methyl ester + H2O (R10121, EC 4.2.1.59). Catalysed by 3-hydroxyacyl-[acyl-carrier-protein] dehydratase: TPE_1820.
9) Enoylpimeloyl-[acp] methyl ester <=> Pimeloyl-[acyl-carrier protein] methyl ester. Reaction R10122. No gene is listed for this step.
10) Pimeloyl-[acyl-carrier protein] methyl ester <=> Pimeloyl-[acyl-carrier protein]. Reaction R09725. No gene is listed for this step.

Reaction sequence 19 (genes listed for only part of it)
1) Uroporphyrinogen III <=> Precorrin 2. Reaction R03194. No gene is listed for this step.
2) Precorrin 2 <=> Precorrin 3A. S-Adenosyl-L-methionine + Precorrin 2 <=> S-Adenosyl-L-homocysteine + Precorrin 3A + H+ (R03948, EC 2.1.1.130). Catalysed by precorrin-2/cobalt-factor-2 C20-methyltransferase: TPE_1167.
3) Precorrin 3A <=> Precorrin 3B. Reaction R05217. No gene is listed for this step.
4) Precorrin 3B <=> Precorrin 4. S-Adenosyl-L-methionine + Precorrin 3B <=> S-Adenosyl-L-homocysteine + Precorrin 4 (R05180, EC 2.1.1.131). Catalysed by precorrin-3B C17-methyltransferase / cobalt-factor III methyltransferase: cobJ.
5) Precorrin 4 <=> Precorrin 5. S-Adenosyl-L-methionine + Precorrin 4 <=> S-Adenosyl-L-homocysteine + Precorrin 5 (R05181, EC 2.1.1.133). Catalysed by precorrin-4/cobalt-precorrin-4 C11-methyltransferase: cobM.
6) Precorrin 5 <=> Precorrin 6X. Reaction R05219. No gene is listed for this step.
7) Precorrin 6X <=> Precorrin 6Y. Precorrin 6Y + NADP+ <=> Precorrin 6X + NADPH + H+ (R05150, EC 1.3.1.54). Catalysed by precorrin-6A/cobalt-precorrin-6A reductase: TPE_1163.
8) Precorrin 6Y <=> Precorrin 8X. Reaction R05149. No gene is listed for this step.
9) Precorrin 8X <=> Hydrogenobyrinate (R05177, EC 5.4.99.61). Catalysed by precorrin-8X/cobalt-precorrin-8 methylmutase: cobH.
10) Hydrogenobyrinate <=> Hydrogenobyrinate a,c diamide. Hydrogenobyrinate + 2 L-Glutamine + 2 ATP + 2 H2O <=> Hydrogenobyrinate a,c diamide + 2 Orthophosphate + 2 L-Glutamate + 2 ADP (R05224, EC 6.3.5.9). Catalysed by cobyrinic acid a,c-diamide synthase: TPE_1166.
11) Hydrogenobyrinate a,c diamide <=> Cob(II)yrinate a,c diamide. Reaction R05227. No gene is listed for this step.

Reaction sequence 20 (genes listed for only part of it)
1) L-Glutamine <=> Carbamoyl phosphate. Reaction R00575. No gene is listed for this step.
2) Carbamoyl phosphate <=> N-Carbamoyl-L-aspartate. Carbamoyl phosphate + L-Aspartate <=> Orthophosphate + N-Carbamoyl-L-aspartate (R01397, EC 2.1.3.2). Catalysed by aspartate carbamoyltransferase: pyrB (TPE_0810).
3) N-Carbamoyl-L-aspartate <=> (S)-Dihydroorotate. (S)-Dihydroorotate + H2O <=> N-Carbamoyl-L-aspartate (R01993, EC 3.5.2.3). Catalysed by dihydroorotase: TPE_0366.
4) (S)-Dihydroorotate <=> Orotate. (S)-Dihydroorotate + NAD+ <=> Orotate + H+ + NADH (R01869, EC 1.3.1.14). Catalysed by dihydroorotate dehydrogenase electron transfer subunit: TPE_0888.
5) Orotate + 5-Phospho-alpha-D-ribose 1-diphosphate <=> Orotidine 5'-phosphate. Orotidine 5'-phosphate + Diphosphate <=> Orotate + 5-Phospho-alpha-D-ribose 1-diphosphate (R01870, EC 2.4.2.10). Catalysed by orotate phosphoribosyltransferase: pyrE (TPE_2148).
6) Orotidine 5'-phosphate <=> UMP. Orotidine 5'-phosphate <=> UMP + CO2 (R00965, EC 4.1.1.23). Catalysed by orotidine-5'-phosphate decarboxylase: pyrF (TPE_2017).

Reaction sequence 21 (genes listed for only part of it)
1) ADP <=> dADP. dADP + Thioredoxin disulfide + H2O <=> Thioredoxin + ADP (R02017, EC 1.17.4.1). Catalysed by ribonucleoside-diphosphate reductase alpha chain: nrdA (TPE_0488); ribonucleoside-diphosphate reductase beta chain: nrdF (TPE_0578).
2) dADP <=> dATP. Reaction R01137. No gene is listed for this step.
3) New starting compound: GDP <=> dGDP. dGDP + Thioredoxin disulfide + H2O <=> GDP + Thioredoxin (R02019, EC 1.17.4.1). Catalysed by ribonucleoside-diphosphate reductase alpha chain: nrdA; ribonucleoside-diphosphate reductase beta chain: nrdF.
4) dGDP <=> dGTP. Reaction R01857. No gene is listed for this step.
5) New starting compound: CDP <=> dCDP. dCDP + Thioredoxin disulfide + H2O <=> Thioredoxin + CDP (R02024, EC 1.17.4.1). Catalysed by ribonucleoside-diphosphate reductase alpha chain: nrdA; ribonucleoside-diphosphate reductase beta chain: nrdF.
6) dCDP <=> dCTP. Reaction R02326. No gene is listed for this step.
7) New starting compound: UDP <=> dUDP. dUDP + Thioredoxin disulfide + H2O <=> Thioredoxin + UDP (R02018, EC 1.17.4.1). Catalysed by ribonucleoside-diphosphate reductase alpha chain: nrdA; ribonucleoside-diphosphate reductase beta chain: nrdF.
8) dUDP <=> dUTP. Reaction R02331. No gene is listed for this step.

Reaction sequence 22 (genes listed for only part of it)
1) UDP <=> dUDP. Reaction R02018 (nrdA, nrdF), as in step 7 of reaction sequence 21.
2) dUDP <=> dUTP. Reaction R02331. No gene is listed for this step.
3) dUTP <=> dUMP. dUTP + H2O <=> dUMP + Diphosphate (R02100, EC 3.6.1.23). Catalysed by dUTP diphosphatase: dut (TPE_1103).
4) dUMP <=> dTMP. 5,10-Methylenetetrahydrofolate + dUMP + NADPH + H+ <=> Tetrahydrofolate + dTMP + NADP+ (R06613, EC 2.1.1.148). Catalysed by thymidylate synthase (FAD): thyX (TPE_2648).
5) dTMP <=> dTDP. ATP + dTMP <=> ADP + dTDP (R02094, EC 2.7.4.9). Catalysed by dTMP kinase: tmk (TPE_0338).
6) dTDP <=> dTTP. Reaction R02093. No gene is listed for this step.

Reaction sequence 23 (genes listed for only part of it)
1) D-Fructose 6-phosphate <=> D-Glucosamine 6-phosphate. L-Glutamine + D-Fructose 6-phosphate <=> L-Glutamate + D-Glucosamine 6-phosphate (R00768, EC 2.6.1.16). Catalysed by glutamine---fructose-6-phosphate transaminase (isomerizing): glmS (TPE_1773).
2) D-Glucosamine 6-phosphate <=> alpha-D-Glucosamine 1-phosphate. Reaction R02060. No gene is listed for this step.
3) alpha-D-Glucosamine 1-phosphate <=> N-Acetyl-alpha-D-glucosamine 1-phosphate. Reaction R05332. No gene is listed for this step.
4) N-Acetyl-alpha-D-glucosamine 1-phosphate <=> UDP-N-acetyl-alpha-D-glucosamine. Reaction R00416. No gene is listed for this step.
5) UDP-N-acetyl-alpha-D-glucosamine <=> UDP-N-acetyl-3-(1-carboxyvinyl)-D-glucosamine. Phosphoenolpyruvate + UDP-N-acetyl-alpha-D-glucosamine <=> UDP-N-acetyl-3-(1-carboxyvinyl)-D-glucosamine + Orthophosphate (R00660, EC 2.5.1.7). Catalysed by UDP-N-acetylglucosamine 1-carboxyvinyltransferase: murA (TPE_2333).
6) UDP-N-acetyl-3-(1-carboxyvinyl)-D-glucosamine <=> UDP-N-acetylmuramate. UDP-N-acetylmuramate + NAD+ <=> UDP-N-acetyl-3-(1-carboxyvinyl)-D-glucosamine + NADH + H+ (R03191, EC 1.3.1.98). Catalysed by UDP-N-acetylmuramate dehydrogenase: TPE_2795. Alternatively: UDP-N-acetylmuramate + NADP+ <=> UDP-N-acetyl-3-(1-carboxyvinyl)-D-glucosamine + NADPH + H+ (R03192, EC 1.3.1.98). Catalysed by UDP-N-acetylmuramate dehydrogenase: TPE_2795.

Reaction sequence 24 (genes listed for only part of it)
1) IMP <=> Xanthosine 5'-phosphate. IMP + NAD+ + H2O <=> Xanthosine 5'-phosphate + NADH + H+ (R01130, EC 1.1.1.205). Catalysed by IMP dehydrogenase: guaB (TPE_0313).
2) Xanthosine 5'-phosphate <=> GMP. ATP + Xanthosine 5'-phosphate + Ammonia <=> AMP + Diphosphate + GMP (R01230, EC 6.3.5.2). Catalysed by GMP synthase (glutamine-hydrolysing): guaA (TPE_0404). Alternatively: ATP + Xanthosine 5'-phosphate + L-Glutamine + H2O <=> AMP + Diphosphate + GMP + L-Glutamate (R01231, EC 6.3.5.2). Catalysed by GMP synthase (glutamine-hydrolysing): guaA.
3) GMP <=> GDP. Reaction R00332. No gene is listed for this step.
4) GDP <=> GTP. Reaction R00330. No gene is listed for this step.

Reaction sequence 25 (genes listed for only part of it)
1) UMP <=> UDP. ATP + UMP <=> ADP + UDP (R00158, EC 2.7.4.22). Catalysed by uridylate kinase: pyrH (TPE_2196).
2) UDP <=> UTP. Reaction R00156. No gene is listed for this step.
3) UTP <=> CTP. ATP + UTP + Ammonia <=> ADP + Orthophosphate + CTP (R00571, EC 6.3.4.2). Catalysed by CTP synthase: pyrG (TPE_0266). Alternatively: ATP + UTP + L-Glutamine + H2O <=> ADP + Orthophosphate + CTP + L-Glutamate (R00573, EC 6.3.4.2). Catalysed by CTP synthase: pyrG.
4) CTP <=> CDP. Reaction R00570. No gene is listed for this step.

Reaction sequence 26 (genes listed for only part of it)
1) D-Galactose <=> alpha-D-Galactose (R10619, EC 5.1.3.3). Catalysed by aldose 1-epimerase: galM (TPE_1954).
2) alpha-D-Galactose <=> alpha-D-Galactose 1-phosphate. ATP + alpha-D-Galactose <=> ADP + alpha-D-Galactose 1-phosphate (R01092, EC 2.7.1.6). Catalysed by galactokinase: galK (TPE_0662), TPE_1674.
3) alpha-D-Galactose 1-phosphate + UDP-glucose <=> UDP-alpha-D-galactose + D-Glucose 1-phosphate. Reaction R00955. No gene is listed for this step.
4) UDP-alpha-D-galactose <=> UDP-glucose. UDP-glucose <=> UDP-alpha-D-galactose (R00291, EC 5.1.3.2). Catalysed by UDP-glucose 4-epimerase: galE (TPE_2728).

Reaction sequence 27 (genes listed for only part of it)
1) L-Methionine <=> S-Adenosyl-L-methionine. Orthophosphate + Diphosphate + S-Adenosyl-L-methionine <=> ATP + L-Methionine + H2O (R00177, EC 2.5.1.6). Catalysed by S-adenosylmethionine synthetase: metK (TPE_2729).
2) S-Adenosyl-L-methionine <=> S-Adenosyl-L-homocysteine. S-Adenosyl-L-methionine + DNA cytosine <=> S-Adenosyl-L-homocysteine + 5-Methylcytosine in DNA (R04858, EC 2.1.1.37). Catalysed by DNA (cytosine-5)-methyltransferase 1: TPE_0406.
3) S-Adenosyl-L-homocysteine <=> L-Homocysteine. Reaction R00192. No gene is listed for this step.
4) L-Serine + L-Homocysteine <=> L-Cystathionine. Reaction R01290. No gene is listed for this step.

Reaction sequence 28 (genes listed for only part of it)
1) IMP <=> N6-(1,2-Dicarboxyethyl)-AMP. Reaction R01135. No gene is listed for this step.
2) N6-(1,2-Dicarboxyethyl)-AMP <=> AMP. N6-(1,2-Dicarboxyethyl)-AMP <=> Fumarate + AMP (R01083, EC 4.3.2.2). Catalysed by adenylosuccinate lyase: TPE_1779.
3) AMP <=> ADP. ATP + AMP <=> 2 ADP (R00127, EC 2.7.4.3). Catalysed by adenylate kinase: adk (TPE_2355).
4) ADP <=> ATP. Reaction R00331. No gene is listed for this step.

Reaction sequence 29
1) Starch <=> D-Glucose 1-phosphate. Starch + Orthophosphate <=> Amylose + D-Glucose 1-phosphate (R02111, EC 2.4.1.1). Catalysed by glycogen phosphorylase: glgP (TPE_1748); 4-alpha-glucanotransferase: malQ (TPE_2456).
2) D-Glucose 1-phosphate <=> D-Glucose 6-phosphate (R08639, EC 5.4.2.2). Catalysed by phosphoglucomutase: TPE_2214, TPE_2574.

Reaction sequence 30 (genes listed for only part of it)
1) Octanoyl-[acp] <=> [Lipoyl-carrier protein E2]-N6-octanoyl-L-lysine. Reaction R12427. No gene is listed for this step.
2) [Lipoyl-carrier protein E2]-N6-octanoyl-L-lysine <=> Enzyme N6-(dihydrolipoyl)lysine. [Lipoyl-carrier protein E2]-N6-octanoyl-L-lysine + [Fe-S] cluster scaffold protein carrying a [4Fe-4S]2+ cluster + 2 S-Adenosyl-L-methionine + 2 Reduced [2Fe-2S] ferredoxin + 8 H+ <=> Enzyme N6-(dihydrolipoyl)lysine + [Fe-S] cluster scaffold protein + 2 Hydrogen sulfide + 4 Fe2+ + 2 L-Methionine + 2 5'-Deoxyadenosine + 2 Oxidized [2Fe-2S] ferredoxin (R12423, EC 2.8.1.8). Catalysed by lipoyl synthase: lipA (TPE_0768).
3) From the substrate of step 1: Octanoyl-[acp] <=> [Glycine cleavage system H]-N6-octanoyl-L-lysine. Reaction R12428. No gene is listed for this step.
4) [Glycine cleavage system H]-N6-octanoyl-L-lysine <=> Dihydrolipoylprotein. [Glycine cleavage system H]-N6-octanoyl-L-lysine + [Fe-S] cluster scaffold protein carrying a [4Fe-4S]2+ cluster + 2 S-Adenosyl-L-methionine + 2 Reduced [2Fe-2S] ferredoxin + 8 H+ <=> Dihydrolipoylprotein + [Fe-S] cluster scaffold protein + 2 Hydrogen sulfide + 4 Fe2+ + 2 L-Methionine + 2 5'-Deoxyadenosine + 2 Oxidized [2Fe-2S] ferredoxin (R12424, EC 2.8.1.8). Catalysed by lipoyl synthase: lipA.

Reaction sequence 31 (genes listed for only part of it)
1) GMP <=> Guanosine. GMP + H2O <=> Guanosine + Orthophosphate (R01227, EC 3.1.3.5). Catalysed by 5'-nucleotidase / UDP-sugar diphosphatase: TPE_0395.
2) Guanosine <=> Guanine. Guanosine + Orthophosphate <=> Guanine + alpha-D-Ribose 1-phosphate (R02147, EC 2.4.2.1). Catalysed by purine-nucleoside phosphorylase: deoD (TPE_2782).
3) Guanine <=> Xanthine. Reaction R01676. No gene is listed for this step.
4) Xanthine <=> Urate. Reaction R02103 or R02107. No gene is listed for this step.

Reaction sequence 32 (genes listed for only part of it)
1) UDP-N,N'-diacetylbacillosamine <=> 2,4-Diacetamido-2,4,6-trideoxy-D-mannopyranose. Reaction R10187. No gene is listed for this step.
2) 2,4-Diacetamido-2,4,6-trideoxy-D-mannopyranose <=> N,N'-Diacetyllegionaminate. 2,4-Diacetamido-2,4,6-trideoxy-D-mannopyranose + Phosphoenolpyruvate + H2O <=> N,N'-Diacetyllegionaminate + Orthophosphate (R10304, EC 2.5.1.101). Catalysed by N,N'-diacetyllegionaminate synthase: TPE_0201.
3) N,N'-Diacetyllegionaminate <=> CMP-N,N'-diacetyllegionaminate. CTP + N,N'-Diacetyllegionaminate <=> CMP-N,N'-diacetyllegionaminate + Diphosphate (R10182, EC 2.7.7.82). Catalysed by CMP-N,N'-diacetyllegionaminic acid synthase: TPE_0202.

Further reactions
- Fumarate <=> (S)-Malate. (S)-Malate <=> Fumarate + H2O (R01082, EC 4.2.1.2). Catalysed by fumarate hydratase subunit alpha: TPE_2044; fumarate hydratase subunit beta: TPE_2043.
- Pyruvate <=> Phosphoenolpyruvate. ATP + Pyruvate + Orthophosphate <=> AMP + Phosphoenolpyruvate + Diphosphate (R00206, EC 2.7.9.1). Catalysed by pyruvate, orthophosphate dikinase: TPE_0041, ppdK (TPE_0268).
- 2-Oxoglutarate <=> L-Glutamate. L-Glutamate + NADP+ + H2O <=> 2-Oxoglutarate + Ammonia + NADPH + H+ (R00248, EC 1.4.1.13). Catalysed by glutamate synthase (NADPH) small chain: gltA (TPE_1106).
- L-Glutamate <=> L-threo-3-Methylaspartate. L-threo-3-Methylaspartate <=> L-Glutamate (R00262, EC 5.4.99.1). Catalysed by methylaspartate mutase sigma subunit: mamA (TPE_1063); methylaspartate mutase epsilon subunit: glmE (TPE_1191).
- L-threo-3-Methylaspartate <=> Mesaconate. L-threo-3-Methylaspartate <=> Mesaconate + Ammonia (R03696, EC 4.3.1.2). Catalysed by methylaspartate ammonia-lyase: TPE_1176.
- 6-(Hydroxymethyl)-7,8-dihydropterin <=> Dihydropteroate. 6-(Hydroxymethyl)-7,8-dihydropterin + 4-Aminobenzoate <=> Dihydropteroate + H2O (R03066, EC 2.5.1.15). Catalysed by dihydropteroate synthase: folP (TPE_1667).
- 6-Hydroxymethyl-7,8-dihydropterin diphosphate <=> Dihydropteroate. 6-Hydroxymethyl-7,8-dihydropterin diphosphate + 4-Aminobenzoate <=> Diphosphate + Dihydropteroate (R03067, EC 2.5.1.15). Catalysed by dihydropteroate synthase: folP.
- Dihydropteroate <=> Dihydrofolate. ATP + Dihydropteroate + L-Glutamate <=> ADP + Orthophosphate + Dihydrofolate (R02237, EC 6.3.2.12, 6.3.2.17). Catalysed by dihydrofolate synthase / folylpolyglutamate synthase: TPE_1659, TPE_1668.
- Dihydrofolate <=> Tetrahydrofolate. Tetrahydrofolate + NAD+ <=> Dihydrofolate + NADH + H+ (R00936, EC 1.5.1.3). Catalysed by dihydrofolate reductase: TPE_1666.
- Dihydrofolate <=> Tetrahydrofolate. Tetrahydrofolate + NADP+ <=> Dihydrofolate + NADPH + H+ (R00939, EC 1.5.1.3). Catalysed by dihydrofolate reductase: TPE_1666.
- 5'-Methylthioadenosine <=> 5-Methylthio-D-ribose. 5'-Methylthioadenosine + H2O <=> Adenine + 5-Methylthio-D-ribose (R01401, EC 3.2.2.9). Catalysed by adenosylhomocysteine nucleosidase: TPE_0492, TPE_0833.
- 5-Methylthio-D-ribose <=> S-Methyl-5-thio-D-ribose 1-phosphate. ATP + 5-Methylthio-D-ribose <=> ADP + S-Methyl-5-thio-D-ribose 1-phosphate (R04143, EC 2.7.1.100). Catalysed by 5-methylthioribose kinase: mtnK (TPE_2499).
- S-Methyl-5-thio-D-ribose 1-phosphate <=> S-Methyl-5-thio-D-ribulose 1-phosphate (R04420, EC 5.3.1.23). Catalysed by methylthioribose-1-phosphate isomerase: mtnA (TPE_2314).
- L-Histidinol phosphate <=> L-Histidinol. L-Histidinol phosphate + H2O <=> L-Histidinol + Orthophosphate (R03013, EC 3.1.3.15). Catalysed by histidinol-phosphatase (PHP family): TPE_0754.
- Hydroxypyruvate <=> D-Glycerate. D-Glycerate + NAD+ <=> Hydroxypyruvate + NADH + H+ (R01388, EC 1.1.1.29). Catalysed by glycerate dehydrogenase: hprA (TPE_1746).
- alpha-D-Glucose 6-phosphate <=> beta-D-Glucose 6-phosphate (R02739, EC 5.3.1.9). Catalysed by glucose-6-phosphate isomerase: pgi.
- L-Glutamate <=> L-Glutamyl-tRNA(Glu). tRNA(Glu) + L-Glutamate + ATP <=> L-Glutamyl-tRNA(Glu) + Diphosphate + AMP (R05578, EC 6.1.1.17). Catalysed by glutamyl-tRNA synthetase: gltX (TPE_0762).
- 2-Phosphoglycolate <=> Glycolate. 2-Phosphoglycolate + H2O <=> Glycolate + Orthophosphate (R01334, EC 3.1.3.18). Catalysed by phosphoglycolate phosphatase: TPE_0984.
- Uridine <=> alpha-D-Ribose 1-phosphate. Uridine + Orthophosphate <=> Uracil + alpha-D-Ribose 1-phosphate (R01876, EC 2.4.2.2). Catalysed by pyrimidine-nucleoside phosphorylase: pdp (TPE_1754).
- Riboflavin <=> FMN. ATP + Riboflavin <=> ADP + FMN (R00549, EC 2.7.1.26). Catalysed by riboflavin kinase / FMN adenylyltransferase: TPE_0962.
- FMN <=> FAD. ATP + FMN <=> Diphosphate + FAD (R00161, EC 2.7.7.2). Catalysed by riboflavin kinase / FMN adenylyltransferase: TPE_0962.
- Adenylyl-[sulfur-carrier protein] <=> Thiocarboxy-[sulfur-carrier protein]. [Enzyme]-S-sulfanylcysteine + Adenylyl-[sulfur-carrier protein] + Reduced acceptor <=> AMP + Thiocarboxy-[sulfur-carrier protein] + [Enzyme]-cysteine + Acceptor (R07461, EC 2.8.1.4). Catalysed by tRNA uracil 4-sulfurtransferase: thiI (TPE_0534).
- 1,4-Dihydroxy-2-naphthoate + all-trans-Polyprenyl diphosphate <=> Demethylmenaquinol. all-trans-Polyprenyl diphosphate + 1,4-Dihydroxy-2-naphthoate <=> Demethylmenaquinol + Diphosphate + CO2 (R10757, EC 2.5.1.74). Catalysed by 1,4-dihydroxy-2-naphthoate polyprenyltransferase: TPE_1243.
- Demethylmenaquinol <=> Menaquinol. Demethylmenaquinol + S-Adenosyl-L-methionine <=> Menaquinol + S-Adenosyl-L-homocysteine (R09736, EC 2.1.1.163). Catalysed by demethylmenaquinone methyltransferase / 2-methoxy-6-polyprenyl-1,4-benzoquinol methylase: TPE_1242.
- 2-Methoxy-6-all-trans-polyprenyl-1,4-benzoquinol <=> 5-Methoxy-2-methyl-3-(all-trans-polyprenyl)benzene-1,4-diol. S-Adenosyl-L-methionine + 2-Methoxy-6-all-trans-polyprenyl-1,4-benzoquinol <=> S-Adenosyl-L-homocysteine + 5-Methoxy-2-methyl-3-(all-trans-polyprenyl)benzene-1,4-diol (R09737, EC 2.1.1.201). Catalysed by demethylmenaquinone methyltransferase / 2-methoxy-6-polyprenyl-1,4-benzoquinol methylase: TPE_1242.
- N-Succinyl-LL-2,6-diaminoheptanedioate <=> LL-2,6-Diaminoheptanedioate. N-Succinyl-LL-2,6-diaminoheptanedioate + H2O <=> Succinate + LL-2,6-Diaminoheptanedioate (R02734, EC 3.5.1.18). Catalysed by succinyl-diaminopimelate desuccinylase: TPE_0035.
- L-Cystathionine <=> L-Homocysteine. L-Cystathionine + H2O <=> L-Homocysteine + Ammonia + Pyruvate (R01286, EC 4.4.1.13). Catalysed by cysteine-S-conjugate beta-lyase: TPE_1090.

Name of this pathway: Metabolic pathways - Treponema pedis
KEGG pathway tped01100
